modelSCE_BGL (edkerk/pcSecYeastSpecies): Reactions with no subsystem (part 114 of 132)
Organism: Saccharomyces cerevisiae S288C
21256 reactions and 874 genes.

19165. YBL040C_Post_translation_PSTA_sec_Ssa1_Ydj1_Snl1_complex
   H2O + ATP + YBL040C_translocate_1 => H+ + phosphate + ADP + YBL040C_translocate_2  (cytoplasm)

19166. YBL040C_Post_translation_PSTA_sec_SEC61SEC63C_complex
   YBL040C_translocate_2 => YBL040C_translocate_3  (cytoplasm)

19167. YBL050W_Post_translation_PSTA_sec_RAC_complex
   YBL050W_peptide => YBL050W_translocate_1  (cytoplasm)

19168. YBL050W_Post_translation_PSTA_sec_Ssa1_Ydj1_Snl1_complex
   H2O + ATP + YBL050W_translocate_1 => H+ + phosphate + ADP + YBL050W_translocate_2  (cytoplasm)

19169. YBL050W_Post_translation_PSTA_sec_SEC61SEC63C_complex
   YBL050W_translocate_2 => YBL050W_translocate_3  (cytoplasm)

19170. YBR015C signal peptide recognition (YBR015C_co_translation_TC_sec_SRPC_complex)
   YBR015C_peptide => YBR015C_translocate_1  (cytoplasm)

19171. YBR015C signal peptide recognition (YBR015C_co_translation_TC_sec_SRC_complex)
   YBR015C_translocate_1 => YBR015C_translocate_2  (cytoplasm)

19172. Biding of YBR015C-SRPC-SRC to the translocator SEC61C SRCPC and SRC dissociation (YBR015C_co_translation_TC_sec_SEC61C_complex)
   2 H2O + 2 GTP + YBR015C_translocate_2 => H+ + 2 phosphate + 2 GDP + YBR015C_translocate_3  (cytoplasm)

19173. Biding of YBR015C-SRPC-SRC to the translocator SEC61C alternative SRCPC and SRC dissociation (YBR015C_co_translation_TC_sec_SSH1C_complex)
   2 H2O + 2 GTP + YBR015C_translocate_2 => H+ + 2 phosphate + 2 GDP + YBR015C_translocate_3  (cytoplasm)

19174. YBR015C_ERNG_NG_OSTC_complex ER N-glycosylation (YBR015C_ERNG_NG_sec_OSTC_complex)
   3 Glucose(3)Mannose(9)GlucoseNAc(2)-PP-dolichol + YBR015C => 3 dolichyl phosphate + YBR015C_G3M9  (endoplasmic reticulum)

19175. YBR015C_ERNG_FLI_NG_Cwh41p_complex ER Glycan trimming I (YBR015C_ERNG_FLI_NG_sec_Cwh41p_complex)
   3 H2O + YBR015C_G3M9 => 3 D-glucose + YBR015C_G2M9  (endoplasmic reticulum)

19176. YBR015C_ERNG_FLII_NG_Rot2p_complex ER Glycan trimming II (YBR015C_ERNG_FLII_NG_sec_Rot2p_complex)
   3 H2O + YBR015C_G2M9 => 3 D-glucose + YBR015C_G1M9  (endoplasmic reticulum)

19177. YBR015C_ERNG_FLIII_NG_Rot2p_complex ER Glycan trimming III (YBR015C_ERNG_FLIII_NG_sec_Rot2p_complex)
   3 H2O + YBR015C_G1M9 => 3 D-glucose + YBR015C_M9  (endoplasmic reticulum)

19178. YBR015C_ERNG_FLIV_NG_Mns1p_complex ER demanosylation I (YBR015C_ERNG_FLIV_NG_sec_Mns1p_complex)
   3 H2O + YBR015C_M9 => 3 D-mannose + YBR015C_M8  (endoplasmic reticulum)

19179. YBR015C_M8_COPII_TransM_ERGL1B_sec_Sec12p_Sar1p_Sec23p_Sec24p_Bet1p_Bos1p_complex Pre budding complex forming for soluble proteins (YBR015C_COPII_TransM_ERGL1B_sec_Sec12p_Sar1p_Sec23p_Sec24p_Bet1p_Bos1p_complex)
   H2O + GTP + YBR015C_M8 => H+ + phosphate + GDP + YBR015C_M8_COP_coated  (endoplasmic reticulum)

19180. YBR015C M9 ERAD misfold sec Kar2p complex (YBR015C_misfold_ERAD_sec_Kar2p_complex)
   15 H2O + 15 ATP + YBR015C_M9 => 15 H+ + 15 phosphate + 15 ADP + YBR015C_M9_misf  (endoplasmic reticulum)

19181. YBR015C M9 ERAD2B (YBR015C_ERAD2B)
   YBR015C_M9_misf => YBR015C_M9_misf_G1  (endoplasmic reticulum)

19182. YBR015C_M9_ER demanosylation_s_ERAD3A_sec_Mns1p_complex (YBR015C_ERAD3A_sec_Mns1p_complex)
   3 H2O + YBR015C_M9_misf_G1 => 3 D-mannose + YBR015C_M9_misf_G2  (endoplasmic reticulum)

19183. YBR015C_M9_ERNG_FL_NG_Htm1p_Pdi1P complex ER demanosylation (YBR015C_ERAD4A_sec_Mnl1p_Pdi1p_complex)
   3 H2O + YBR015C_M9_misf_G2 => 3 D-mannose + YBR015C_M9_misf_G3  (endoplasmic reticulum)

19184. YBR015C M9 GPImisfoldII (YBR015C_ERAD5B)
   YBR015C_M9_misf_G3 => YBR015C_M9_misf_G4  (endoplasmic reticulum)

19185. YBR015C_M9_Survaliancecplx formation of misfoled protein_Yos9p_Hrd3p_Hrd1p_Usa1p_Der1p (YBR015C_ERADL_sec_Cue1p_Ubc6p_Ubc7p_Yos9p_Hrd1p_Hrd3p_Der1p_Usa1p_complex)
   YBR015C_M9_misf_G4 => YBR015C_M9_misf_G5  (endoplasmic reticulum)

19186. YBR015C M9 cycle accumulation (YBR015C_cycle_accumulation)
   YBR015C_M9_misf => YBR015C_M9_misf2  (endoplasmic reticulum)

19187. YBR015C M9 cycle accumulation sec acc kar2p complex (YBR015C_cycle_accumulation_sec_acc_Kar2p_complex)
   150 H2O + 150 ATP + YBR015C_M9_misf2 => 150 H+ + 150 phosphate + 150 ADP + YBR015C_M9_misfolding_acc  (endoplasmic reticulum)

19188. YBR102C folding into c (YBR102C_folding_c)
   YBR102C_peptide => YBR102C_folding  (cytoplasm)

19189. YBR102C Misfolding (YBR102C_misfold_c)
   YBR102C_folding => YBR102C_misfolding  (cytoplasm)

19190. YBR102C Misfolding (YBR102C_degradation_misfolding_c)
   YBR102C_misfolding => YBR102C_subunit  (cytoplasm)

19191. r_YBR102C_subunit_degradation
   978 H2O + 978 ATP + YBR102C_subunit => 978 H+ + 978 phosphate + 46 L-glutamate + 21 L-methionine + 34 L-alanine + 37 L-glutamine + 978 ADP + 53 L-aspartate + 22 L-glycine + 43 L-arginine + 66 L-asparagine + 81 L-serine + 6 L-cysteine + 11 L-histidine + 45 L-isoleucine + 31 L-proline + 38 L-threonine + 4 L-tryptophan + 12 L-tyrosine + 83 L-leucine + 58 L-lysine + 27 L-phenylalanine + 36 L-valine  (cytoplasm)

19192. YBR170C_Post_translation_PSTA_sec_RAC_complex
   YBR170C_peptide => YBR170C_translocate_1  (cytoplasm)

19193. YBR170C_Post_translation_PSTA_sec_Ssa1_Ydj1_Snl1_complex
   H2O + ATP + YBR170C_translocate_1 => H+ + phosphate + ADP + YBR170C_translocate_2  (cytoplasm)

19194. YBR170C_Post_translation_PSTA_sec_SEC61SEC63C_complex
   YBR170C_translocate_2 => YBR170C_translocate_3  (cytoplasm)

19195. YBR171W signal peptide recognition (YBR171W_co_translation_TC_sec_SRPC_complex)
   YBR171W_peptide => YBR171W_translocate_1  (cytoplasm)

19196. YBR171W signal peptide recognition (YBR171W_co_translation_TC_sec_SRC_complex)
   YBR171W_translocate_1 => YBR171W_translocate_2  (cytoplasm)

19197. Biding of YBR171W-SRPC-SRC to the translocator SEC61C SRCPC and SRC dissociation (YBR171W_co_translation_TC_sec_SEC61C_complex)
   2 H2O + 2 GTP + YBR171W_translocate_2 => H+ + 2 phosphate + 2 GDP + YBR171W_translocate_3  (cytoplasm)

19198. Biding of YBR171W-SRPC-SRC to the translocator SEC61C alternative SRCPC and SRC dissociation (YBR171W_co_translation_TC_sec_SSH1C_complex)
   2 H2O + 2 GTP + YBR171W_translocate_2 => H+ + 2 phosphate + 2 GDP + YBR171W_translocate_3  (cytoplasm)

19199. YBR171W_ERNG_NG_OSTC_complex ER N-glycosylation (YBR171W_ERNG_NG_sec_OSTC_complex)
   2 Glucose(3)Mannose(9)GlucoseNAc(2)-PP-dolichol + YBR171W => 2 dolichyl phosphate + YBR171W_G3M9  (endoplasmic reticulum)

19200. YBR171W_ERNG_FLI_NG_Cwh41p_complex ER Glycan trimming I (YBR171W_ERNG_FLI_NG_sec_Cwh41p_complex)
   2 H2O + YBR171W_G3M9 => 2 D-glucose + YBR171W_G2M9  (endoplasmic reticulum)

19201. YBR171W_ERNG_FLII_NG_Rot2p_complex ER Glycan trimming II (YBR171W_ERNG_FLII_NG_sec_Rot2p_complex)
   2 H2O + YBR171W_G2M9 => 2 D-glucose + YBR171W_G1M9  (endoplasmic reticulum)

19202. YBR171W_ERNG_FLIII_NG_Rot2p_complex ER Glycan trimming III (YBR171W_ERNG_FLIII_NG_sec_Rot2p_complex)
   2 H2O + YBR171W_G1M9 => 2 D-glucose + YBR171W_M9  (endoplasmic reticulum)

19203. YBR171W_ERNG_FLIV_NG_Mns1p_complex ER demanosylation I (YBR171W_ERNG_FLIV_NG_sec_Mns1p_complex)
   2 H2O + YBR171W_M9 => 2 D-mannose + YBR171W_M8  (endoplasmic reticulum)

19204. YBR171W_M8_COPII_TransM_ERGL1B_sec_Sec12p_Sar1p_Sec23p_Sec24p_Bet1p_Bos1p_complex Pre budding complex forming for soluble proteins (YBR171W_COPII_TransM_ERGL1B_sec_Sec12p_Sar1p_Sec23p_Sec24p_Bet1p_Bos1p_complex)
   H2O + GTP + YBR171W_M8 => H+ + phosphate + GDP + YBR171W_M8_COP_coated  (endoplasmic reticulum)

19205. YBR171W M9 ERAD misfold sec Kar2p complex (YBR171W_misfold_ERAD_sec_Kar2p_complex)
   5 H2O + 5 ATP + YBR171W_M9 => 5 H+ + 5 phosphate + 5 ADP + YBR171W_M9_misf  (endoplasmic reticulum)

19206. YBR171W M9 ERAD2B (YBR171W_ERAD2B)
   YBR171W_M9_misf => YBR171W_M9_misf_G1  (endoplasmic reticulum)

19207. YBR171W_M9_ER demanosylation_s_ERAD3A_sec_Mns1p_complex (YBR171W_ERAD3A_sec_Mns1p_complex)
   2 H2O + YBR171W_M9_misf_G1 => 2 D-mannose + YBR171W_M9_misf_G2  (endoplasmic reticulum)

19208. YBR171W_M9_ERNG_FL_NG_Htm1p_Pdi1P complex ER demanosylation (YBR171W_ERAD4A_sec_Mnl1p_Pdi1p_complex)
   2 H2O + YBR171W_M9_misf_G2 => 2 D-mannose + YBR171W_M9_misf_G3  (endoplasmic reticulum)

19209. YBR171W M9 GPImisfoldII (YBR171W_ERAD5B)
   YBR171W_M9_misf_G3 => YBR171W_M9_misf_G4  (endoplasmic reticulum)

19210. YBR171W M9 sec Cue1p Ubc6p Ubc7p Hrd1p Hrd3p Der1p complex (YBR171W_ERADM_sec_Cue1p_Ubc6p_Ubc7p_Hrd1p_Hrd3p_Der1p_complex)
   YBR171W_M9_misf_G4 => YBR171W_M9_misf_G5  (endoplasmic reticulum)

19211. YBR171W M9 ERADM2 sec Cue1p Ubc6p Ubc7p Doa10p complex (YBR171W_ERADM2_sec_Cue1p_Ubc6p_Ubc7p_Doa10p_complex)
   YBR171W_M9_misf_G4 => YBR171W_M9_misf_G5  (endoplasmic reticulum)

19212. YBR171W M9 cycle accumulation (YBR171W_cycle_accumulation)
   YBR171W_M9_misf => YBR171W_M9_misf2  (endoplasmic reticulum)

19213. YBR171W M9 cycle accumulation sec acc kar2p complex (YBR171W_cycle_accumulation_sec_acc_Kar2p_complex)
   50 H2O + 50 ATP + YBR171W_M9_misf2 => 50 H+ + 50 phosphate + 50 ADP + YBR171W_M9_misfolding_acc  (endoplasmic reticulum)

19214. YBR201W signal peptide recognition (YBR201W_co_translation_TC_sec_SRPC_complex)
   YBR201W_peptide => YBR201W_translocate_1  (cytoplasm)

19215. YBR201W signal peptide recognition (YBR201W_co_translation_TC_sec_SRC_complex)
   YBR201W_translocate_1 => YBR201W_translocate_2  (cytoplasm)

19216. Biding of YBR201W-SRPC-SRC to the translocator SEC61C SRCPC and SRC dissociation (YBR201W_co_translation_TC_sec_SEC61C_complex)
   2 H2O + 2 GTP + YBR201W_translocate_2 => H+ + 2 phosphate + 2 GDP + YBR201W_translocate_3  (cytoplasm)

19217. Biding of YBR201W-SRPC-SRC to the translocator SEC61C alternative SRCPC and SRC dissociation (YBR201W_co_translation_TC_sec_SSH1C_complex)
   2 H2O + 2 GTP + YBR201W_translocate_2 => H+ + 2 phosphate + 2 GDP + YBR201W_translocate_3  (cytoplasm)

19218. YBR254C_Post_translation_PSTA_sec_RAC_complex
   YBR254C_peptide => YBR254C_translocate_1  (cytoplasm)

19219. YBR254C_Post_translation_PSTA_sec_Ssa1_Ydj1_Snl1_complex
   H2O + ATP + YBR254C_translocate_1 => H+ + phosphate + ADP + YBR254C_translocate_2  (cytoplasm)

19220. YBR254C_Post_translation_PSTA_sec_SEC61SEC63C_complex
   YBR254C_translocate_2 => YBR254C_translocate_3  (cytoplasm)

19221. YBR283C_Post_translation_PSTA_sec_RAC_complex
   YBR283C_peptide => YBR283C_translocate_1  (cytoplasm)

19222. YBR283C_Post_translation_PSTA_sec_Ssa1_Ydj1_Snl1_complex
   H2O + ATP + YBR283C_translocate_1 => H+ + phosphate + ADP + YBR283C_translocate_2  (cytoplasm)

19223. YBR283C_Post_translation_PSTA_sec_SEC61SEC63C_complex
   YBR283C_translocate_2 => YBR283C_translocate_3  (cytoplasm)

19224. YBR288C folding into c (YBR288C_folding_c)
   YBR288C_peptide => YBR288C_folding  (cytoplasm)

19225. YBR288C Misfolding (YBR288C_misfold_c)
   YBR288C_folding => YBR288C_misfolding  (cytoplasm)

19226. YBR288C Misfolding (YBR288C_degradation_misfolding_c)
   YBR288C_misfolding => YBR288C_subunit  (cytoplasm)

19227. r_YBR288C_subunit_degradation
   627 H2O + 627 ATP + YBR288C_subunit => 627 H+ + 627 phosphate + 27 L-glutamate + 8 L-methionine + 15 L-alanine + 25 L-glutamine + 627 ADP + 30 L-aspartate + 27 L-glycine + 17 L-arginine + 33 L-asparagine + 45 L-serine + 7 L-cysteine + 10 L-histidine + 36 L-isoleucine + 15 L-proline + 25 L-threonine + 4 L-tryptophan + 20 L-tyrosine + 50 L-leucine + 35 L-lysine + 22 L-phenylalanine + 33 L-valine  (cytoplasm)

19228. YCL001W_Post_translation_PSTA_sec_RAC_complex
   YCL001W_peptide => YCL001W_translocate_1  (cytoplasm)

19229. YCL001W_Post_translation_PSTA_sec_Ssa1_Ydj1_Snl1_complex
   H2O + ATP + YCL001W_translocate_1 => H+ + phosphate + ADP + YCL001W_translocate_2  (cytoplasm)

19230. YCL001W_Post_translation_PSTA_sec_SEC61SEC63C_complex
   YCL001W_translocate_2 => YCL001W_translocate_3  (cytoplasm)

19231. YCR017C signal peptide recognition (YCR017C_co_translation_TC_sec_SRPC_complex)
   YCR017C_peptide => YCR017C_translocate_1  (cytoplasm)

19232. YCR017C signal peptide recognition (YCR017C_co_translation_TC_sec_SRC_complex)
   YCR017C_translocate_1 => YCR017C_translocate_2  (cytoplasm)

19233. Biding of YCR017C-SRPC-SRC to the translocator SEC61C SRCPC and SRC dissociation (YCR017C_co_translation_TC_sec_SEC61C_complex)
   2 H2O + 2 GTP + YCR017C_translocate_2 => H+ + 2 phosphate + 2 GDP + YCR017C_translocate_3  (cytoplasm)

19234. Biding of YCR017C-SRPC-SRC to the translocator SEC61C alternative SRCPC and SRC dissociation (YCR017C_co_translation_TC_sec_SSH1C_complex)
   2 H2O + 2 GTP + YCR017C_translocate_2 => H+ + 2 phosphate + 2 GDP + YCR017C_translocate_3  (cytoplasm)

19235. YCR044C signal peptide recognition (YCR044C_co_translation_TC_sec_SRPC_complex)
   YCR044C_peptide => YCR044C_translocate_1  (cytoplasm)

19236. YCR044C signal peptide recognition (YCR044C_co_translation_TC_sec_SRC_complex)
   YCR044C_translocate_1 => YCR044C_translocate_2  (cytoplasm)

19237. Biding of YCR044C-SRPC-SRC to the translocator SEC61C SRCPC and SRC dissociation (YCR044C_co_translation_TC_sec_SEC61C_complex)
   2 H2O + 2 GTP + YCR044C_translocate_2 => H+ + 2 phosphate + 2 GDP + YCR044C_translocate_3  (cytoplasm)

19238. Biding of YCR044C-SRPC-SRC to the translocator SEC61C alternative SRCPC and SRC dissociation (YCR044C_co_translation_TC_sec_SSH1C_complex)
   2 H2O + 2 GTP + YCR044C_translocate_2 => H+ + 2 phosphate + 2 GDP + YCR044C_translocate_3  (cytoplasm)

19239. YCR067C signal peptide recognition (YCR067C_co_translation_TC_sec_SRPC_complex)
   YCR067C_peptide => YCR067C_translocate_1  (cytoplasm)

19240. YCR067C signal peptide recognition (YCR067C_co_translation_TC_sec_SRC_complex)
   YCR067C_translocate_1 => YCR067C_translocate_2  (cytoplasm)

19241. Biding of YCR067C-SRPC-SRC to the translocator SEC61C SRCPC and SRC dissociation (YCR067C_co_translation_TC_sec_SEC61C_complex)
   2 H2O + 2 GTP + YCR067C_translocate_2 => H+ + 2 phosphate + 2 GDP + YCR067C_translocate_3  (cytoplasm)

19242. Biding of YCR067C-SRPC-SRC to the translocator SEC61C alternative SRCPC and SRC dissociation (YCR067C_co_translation_TC_sec_SSH1C_complex)
   2 H2O + 2 GTP + YCR067C_translocate_2 => H+ + 2 phosphate + 2 GDP + YCR067C_translocate_3  (cytoplasm)

19243. YCR067C_ERNG_NG_OSTC_complex ER N-glycosylation (YCR067C_ERNG_NG_sec_OSTC_complex)
   3 Glucose(3)Mannose(9)GlucoseNAc(2)-PP-dolichol + YCR067C => 3 dolichyl phosphate + YCR067C_G3M9  (endoplasmic reticulum)

19244. YCR067C_ERNG_FLI_NG_Cwh41p_complex ER Glycan trimming I (YCR067C_ERNG_FLI_NG_sec_Cwh41p_complex)
   3 H2O + YCR067C_G3M9 => 3 D-glucose + YCR067C_G2M9  (endoplasmic reticulum)

19245. YCR067C_ERNG_FLII_NG_Rot2p_complex ER Glycan trimming II (YCR067C_ERNG_FLII_NG_sec_Rot2p_complex)
   3 H2O + YCR067C_G2M9 => 3 D-glucose + YCR067C_G1M9  (endoplasmic reticulum)

19246. YCR067C_ERNG_FLIII_NG_Rot2p_complex ER Glycan trimming III (YCR067C_ERNG_FLIII_NG_sec_Rot2p_complex)
   3 H2O + YCR067C_G1M9 => 3 D-glucose + YCR067C_M9  (endoplasmic reticulum)

19247. YCR067C_ERNG_FLIV_NG_Mns1p_complex ER demanosylation I (YCR067C_ERNG_FLIV_NG_sec_Mns1p_complex)
   3 H2O + YCR067C_M9 => 3 D-mannose + YCR067C_M8  (endoplasmic reticulum)

19248. YCR067C_M8_COPII_TransM_ERGL1B_sec_Sec12p_Sar1p_Sec23p_Sec24p_Bet1p_Bos1p_complex Pre budding complex forming for soluble proteins (YCR067C_COPII_TransM_ERGL1B_sec_Sec12p_Sar1p_Sec23p_Sec24p_Bet1p_Bos1p_complex)
   H2O + GTP + YCR067C_M8 => H+ + phosphate + GDP + YCR067C_M8_COP_coated  (endoplasmic reticulum)

19249. YCR067C M9 ERAD misfold sec Kar2p complex (YCR067C_misfold_ERAD_sec_Kar2p_complex)
   27 H2O + 27 ATP + YCR067C_M9 => 27 H+ + 27 phosphate + 27 ADP + YCR067C_M9_misf  (endoplasmic reticulum)

19250. YCR067C M9 ERAD2B (YCR067C_ERAD2B)
   YCR067C_M9_misf => YCR067C_M9_misf_G1  (endoplasmic reticulum)

19251. YCR067C_M9_ER demanosylation_s_ERAD3A_sec_Mns1p_complex (YCR067C_ERAD3A_sec_Mns1p_complex)
   3 H2O + YCR067C_M9_misf_G1 => 3 D-mannose + YCR067C_M9_misf_G2  (endoplasmic reticulum)

19252. YCR067C_M9_ERNG_FL_NG_Htm1p_Pdi1P complex ER demanosylation (YCR067C_ERAD4A_sec_Mnl1p_Pdi1p_complex)
   3 H2O + YCR067C_M9_misf_G2 => 3 D-mannose + YCR067C_M9_misf_G3  (endoplasmic reticulum)

19253. YCR067C M9 GPImisfoldII (YCR067C_ERAD5B)
   YCR067C_M9_misf_G3 => YCR067C_M9_misf_G4  (endoplasmic reticulum)

19254. YCR067C M9 sec Cue1p Ubc6p Ubc7p Hrd1p Hrd3p Der1p complex (YCR067C_ERADM_sec_Cue1p_Ubc6p_Ubc7p_Hrd1p_Hrd3p_Der1p_complex)
   YCR067C_M9_misf_G4 => YCR067C_M9_misf_G5  (endoplasmic reticulum)

19255. YCR067C M9 ERADM2 sec Cue1p Ubc6p Ubc7p Doa10p complex (YCR067C_ERADM2_sec_Cue1p_Ubc6p_Ubc7p_Doa10p_complex)
   YCR067C_M9_misf_G4 => YCR067C_M9_misf_G5  (endoplasmic reticulum)

19256. YCR067C M9 cycle accumulation (YCR067C_cycle_accumulation)
   YCR067C_M9_misf => YCR067C_M9_misf2  (endoplasmic reticulum)

19257. YCR067C M9 cycle accumulation sec acc kar2p complex (YCR067C_cycle_accumulation_sec_acc_Kar2p_complex)
   270 H2O + 270 ATP + YCR067C_M9_misf2 => 270 H+ + 270 phosphate + 270 ADP + YCR067C_M9_misfolding_acc  (endoplasmic reticulum)

19258. YDL058W folding into c (YDL058W_folding_c)
   YDL058W_peptide => YDL058W_folding  (cytoplasm)

19259. YDL058W Misfolding (YDL058W_misfold_c)
   YDL058W_folding => YDL058W_misfolding  (cytoplasm)

19260. YDL058W Misfolding (YDL058W_degradation_misfolding_c)
   YDL058W_misfolding => YDL058W_subunit  (cytoplasm)

19261. r_YDL058W_subunit_degradation
   2327 H2O + 2327 ATP + YDL058W_subunit => 2327 H+ + 2327 phosphate + 256 L-glutamate + 27 L-methionine + 85 L-alanine + 89 L-glutamine + 2327 ADP + 112 L-aspartate + 36 L-glycine + 60 L-arginine + 114 L-asparagine + 158 L-serine + 9 L-cysteine + 22 L-histidine + 116 L-isoleucine + 28 L-proline + 100 L-threonine + 7 L-tryptophan + 34 L-tyrosine + 216 L-leucine + 204 L-lysine + 50 L-phenylalanine + 68 L-valine  (cytoplasm)

19262. YDL099W folding into c (YDL099W_folding_c)
   YDL099W_peptide => YDL099W_folding  (cytoplasm)

19263. YDL099W Misfolding (YDL099W_misfold_c)
   YDL099W_folding => YDL099W_misfolding  (cytoplasm)

19264. YDL099W Misfolding (YDL099W_degradation_misfolding_c)
   YDL099W_misfolding => YDL099W_subunit  (cytoplasm)

19265. r_YDL099W_subunit_degradation
   443 H2O + 443 ATP + YDL099W_subunit => 443 H+ + 443 phosphate + 51 L-glutamate + 8 L-methionine + 20 L-alanine + 22 L-glutamine + 443 ADP + 25 L-aspartate + 15 L-glycine + 9 L-arginine + 33 L-asparagine + 25 L-serine + L-histidine + 14 L-isoleucine + 8 L-proline + 30 L-threonine + 3 L-tryptophan + 19 L-leucine + 37 L-lysine + 6 L-phenylalanine + 16 L-valine  (cytoplasm)

19266. YDL126C_Post_translation_PSTA_sec_RAC_complex
   YDL126C_peptide => YDL126C_translocate_1  (cytoplasm)

19267. YDL126C_Post_translation_PSTA_sec_Ssa1_Ydj1_Snl1_complex
   H2O + ATP + YDL126C_translocate_1 => H+ + phosphate + ADP + YDL126C_translocate_2  (cytoplasm)

19268. YDL126C_Post_translation_PSTA_sec_SEC61SEC63C_complex
   YDL126C_translocate_2 => YDL126C_translocate_3  (cytoplasm)

19269. YDL145C_Post_translation_PSTA_sec_RAC_complex
   YDL145C_peptide => YDL145C_translocate_1  (cytoplasm)

19270. YDL145C_Post_translation_PSTA_sec_Ssa1_Ydj1_Snl1_complex
   H2O + ATP + YDL145C_translocate_1 => H+ + phosphate + ADP + YDL145C_translocate_2  (cytoplasm)

19271. YDL145C_Post_translation_PSTA_sec_SEC61SEC63C_complex
   YDL145C_translocate_2 => YDL145C_translocate_3  (cytoplasm)

19272. YDL192W_Post_translation_PSTA_sec_RAC_complex
   YDL192W_peptide => YDL192W_translocate_1  (cytoplasm)

19273. YDL192W_Post_translation_PSTA_sec_Ssa1_Ydj1_Snl1_complex
   H2O + ATP + YDL192W_translocate_1 => H+ + phosphate + ADP + YDL192W_translocate_2  (cytoplasm)

19274. YDL192W_Post_translation_PSTA_sec_SEC61SEC63C_complex
   YDL192W_translocate_2 => YDL192W_translocate_3  (cytoplasm)

19275. YDL195W folding into c (YDL195W_folding_c)
   YDL195W_peptide => YDL195W_folding  (cytoplasm)

19276. YDL195W Misfolding (YDL195W_misfold_c)
   YDL195W_folding => YDL195W_misfolding  (cytoplasm)

19277. YDL195W Misfolding (YDL195W_degradation_misfolding_c)
   YDL195W_misfolding => YDL195W_subunit  (cytoplasm)

19278. r_YDL195W_subunit_degradation
   1654 H2O + 1654 ATP + YDL195W_subunit => 1654 H+ + 1654 phosphate + 75 L-glutamate + 21 L-methionine + 107 L-alanine + 57 L-glutamine + 1654 ADP + 59 L-aspartate + 53 L-glycine + 27 L-arginine + 100 L-asparagine + 141 L-serine + 7 L-cysteine + 22 L-histidine + 60 L-isoleucine + 111 L-proline + 94 L-threonine + 19 L-tryptophan + 25 L-tyrosine + 110 L-leucine + 82 L-lysine + 43 L-phenylalanine + 61 L-valine  (cytoplasm)

19279. YDL229W folding into c (YDL229W_folding_c)
   YDL229W_peptide => YDL229W_folding  (cytoplasm)

19280. YDL229W Misfolding (YDL229W_misfold_c)
   YDL229W_folding => YDL229W_misfolding  (cytoplasm)

19281. YDL229W Misfolding (YDL229W_degradation_misfolding_c)
   YDL229W_misfolding => YDL229W_subunit  (cytoplasm)

19282. r_YDL229W_subunit_degradation
   796 H2O + 796 ATP + YDL229W_subunit => 796 H+ + 796 phosphate + 50 L-glutamate + 11 L-methionine + 62 L-alanine + 24 L-glutamine + 796 ADP + 38 L-aspartate + 42 L-glycine + 29 L-arginine + 22 L-asparagine + 43 L-serine + 3 L-cysteine + 5 L-histidine + 35 L-isoleucine + 20 L-proline + 45 L-threonine + L-tryptophan + 9 L-tyrosine + 51 L-leucine + 47 L-lysine + 26 L-phenylalanine + 51 L-valine  (cytoplasm)

19283. YDL232W signal peptide recognition (YDL232W_co_translation_TC_sec_SRPC_complex)
   YDL232W_peptide => YDL232W_translocate_1  (cytoplasm)

19284. YDL232W signal peptide recognition (YDL232W_co_translation_TC_sec_SRC_complex)
   YDL232W_translocate_1 => YDL232W_translocate_2  (cytoplasm)

19285. Biding of YDL232W-SRPC-SRC to the translocator SEC61C SRCPC and SRC dissociation (YDL232W_co_translation_TC_sec_SEC61C_complex)
   2 H2O + 2 GTP + YDL232W_translocate_2 => H+ + 2 phosphate + 2 GDP + YDL232W_translocate_3  (cytoplasm)

19286. Biding of YDL232W-SRPC-SRC to the translocator SEC61C alternative SRCPC and SRC dissociation (YDL232W_co_translation_TC_sec_SSH1C_complex)
   2 H2O + 2 GTP + YDL232W_translocate_2 => H+ + 2 phosphate + 2 GDP + YDL232W_translocate_3  (cytoplasm)

19287. YDR057W signal peptide recognition (YDR057W_co_translation_TC_sec_SRPC_complex)
   YDR057W_peptide => YDR057W_translocate_1  (cytoplasm)

19288. YDR057W signal peptide recognition (YDR057W_co_translation_TC_sec_SRC_complex)
   YDR057W_translocate_1 => YDR057W_translocate_2  (cytoplasm)

19289. Biding of YDR057W-SRPC-SRC to the translocator SEC61C SRCPC and SRC dissociation (YDR057W_co_translation_TC_sec_SEC61C_complex)
   2 H2O + 2 GTP + YDR057W_translocate_2 => H+ + 2 phosphate + 2 GDP + YDR057W_translocate_3  (cytoplasm)

19290. Biding of YDR057W-SRPC-SRC to the translocator SEC61C alternative SRCPC and SRC dissociation (YDR057W_co_translation_TC_sec_SSH1C_complex)
   2 H2O + 2 GTP + YDR057W_translocate_2 => H+ + 2 phosphate + 2 GDP + YDR057W_translocate_3  (cytoplasm)

19291. YDR086C_Post_translation_PSTA_sec_RAC_complex
   YDR086C_peptide => YDR086C_translocate_1  (cytoplasm)

19292. YDR086C_Post_translation_PSTA_sec_Ssa1_Ydj1_Snl1_complex
   H2O + ATP + YDR086C_translocate_1 => H+ + phosphate + ADP + YDR086C_translocate_2  (cytoplasm)

19293. YDR086C_Post_translation_PSTA_sec_SEC61SEC63C_complex
   YDR086C_translocate_2 => YDR086C_translocate_3  (cytoplasm)

19294. YDR166C folding into c (YDR166C_folding_c)
   YDR166C_peptide => YDR166C_folding  (cytoplasm)

19295. YDR166C Misfolding (YDR166C_misfold_c)
   YDR166C_folding => YDR166C_misfolding  (cytoplasm)

19296. YDR166C Misfolding (YDR166C_degradation_misfolding_c)
   YDR166C_misfolding => YDR166C_subunit  (cytoplasm)

19297. r_YDR166C_subunit_degradation
   1262 H2O + 1262 ATP + YDR166C_subunit => 1262 H+ + 1262 phosphate + 67 L-glutamate + 15 L-methionine + 25 L-alanine + 57 L-glutamine + 1262 ADP + 51 L-aspartate + 32 L-glycine + 33 L-arginine + 91 L-asparagine + 95 L-serine + 14 L-cysteine + 11 L-histidine + 93 L-isoleucine + 27 L-proline + 54 L-threonine + 10 L-tryptophan + 32 L-tyrosine + 109 L-leucine + 72 L-lysine + 52 L-phenylalanine + 32 L-valine  (cytoplasm)

19298. YDR238C_Post_translation_PSTA_sec_RAC_complex
   YDR238C_peptide => YDR238C_translocate_1  (cytoplasm)

19299. YDR238C_Post_translation_PSTA_sec_Ssa1_Ydj1_Snl1_complex
   H2O + ATP + YDR238C_translocate_1 => H+ + phosphate + ADP + YDR238C_translocate_2  (cytoplasm)

19300. YDR238C_Post_translation_PSTA_sec_SEC61SEC63C_complex
   YDR238C_translocate_2 => YDR238C_translocate_3  (cytoplasm)

19301. YDR245W signal peptide recognition (YDR245W_co_translation_TC_sec_SRPC_complex)
   YDR245W_peptide => YDR245W_translocate_1  (cytoplasm)

19302. YDR245W signal peptide recognition (YDR245W_co_translation_TC_sec_SRC_complex)
   YDR245W_translocate_1 => YDR245W_translocate_2  (cytoplasm)

19303. Biding of YDR245W-SRPC-SRC to the translocator SEC61C SRCPC and SRC dissociation (YDR245W_co_translation_TC_sec_SEC61C_complex)
   2 H2O + 2 GTP + YDR245W_translocate_2 => H+ + 2 phosphate + 2 GDP + YDR245W_translocate_3  (cytoplasm)

19304. Biding of YDR245W-SRPC-SRC to the translocator SEC61C alternative SRCPC and SRC dissociation (YDR245W_co_translation_TC_sec_SSH1C_complex)
   2 H2O + 2 GTP + YDR245W_translocate_2 => H+ + 2 phosphate + 2 GDP + YDR245W_translocate_3  (cytoplasm)

19305. YDR246W_Post_translation_PSTA_sec_RAC_complex
   YDR246W_peptide => YDR246W_translocate_1  (cytoplasm)

19306. YDR246W_Post_translation_PSTA_sec_Ssa1_Ydj1_Snl1_complex
   H2O + ATP + YDR246W_translocate_1 => H+ + phosphate + ADP + YDR246W_translocate_2  (cytoplasm)

19307. YDR246W_Post_translation_PSTA_sec_SEC61SEC63C_complex
   YDR246W_translocate_2 => YDR246W_translocate_3  (cytoplasm)

19308. YDR292C signal peptide recognition (YDR292C_co_translation_TC_sec_SRPC_complex)
   YDR292C_peptide => YDR292C_translocate_1  (cytoplasm)

19309. YDR292C signal peptide recognition (YDR292C_co_translation_TC_sec_SRC_complex)
   YDR292C_translocate_1 => YDR292C_translocate_2  (cytoplasm)

19310. Biding of YDR292C-SRPC-SRC to the translocator SEC61C SRCPC and SRC dissociation (YDR292C_co_translation_TC_sec_SEC61C_complex)
   2 H2O + 2 GTP + YDR292C_translocate_2 => H+ + 2 phosphate + 2 GDP + YDR292C_translocate_3  (cytoplasm)

19311. Biding of YDR292C-SRPC-SRC to the translocator SEC61C alternative SRCPC and SRC dissociation (YDR292C_co_translation_TC_sec_SSH1C_complex)
   2 H2O + 2 GTP + YDR292C_translocate_2 => H+ + 2 phosphate + 2 GDP + YDR292C_translocate_3  (cytoplasm)

19312. YDR320C folding into c (YDR320C_folding_c)
   YDR320C_peptide => YDR320C_folding  (cytoplasm)

19313. YDR320C Misfolding (YDR320C_misfold_c)
   YDR320C_folding => YDR320C_misfolding  (cytoplasm)

19314. YDR320C Misfolding (YDR320C_degradation_misfolding_c)
   YDR320C_misfolding => YDR320C_subunit  (cytoplasm)

19315. r_YDR320C_subunit_degradation
   868 H2O + 868 ATP + YDR320C_subunit => 868 H+ + 868 phosphate + 47 L-glutamate + 15 L-methionine + 35 L-alanine + 15 L-glutamine + 868 ADP + 56 L-aspartate + 18 L-glycine + 19 L-arginine + 53 L-asparagine + 80 L-serine + 2 L-cysteine + 9 L-histidine + 43 L-isoleucine + 39 L-proline + 45 L-threonine + 7 L-tryptophan + 15 L-tyrosine + 59 L-leucine + 64 L-lysine + 25 L-phenylalanine + 23 L-valine  (cytoplasm)

19316. YDR331W signal peptide recognition (YDR331W_co_translation_TC_sec_SRPC_complex)
   YDR331W_peptide => YDR331W_translocate_1  (cytoplasm)

19317. YDR331W signal peptide recognition (YDR331W_co_translation_TC_sec_SRC_complex)
   YDR331W_translocate_1 => YDR331W_translocate_2  (cytoplasm)

19318. Biding of YDR331W-SRPC-SRC to the translocator SEC61C SRCPC and SRC dissociation (YDR331W_co_translation_TC_sec_SEC61C_complex)
   2 H2O + 2 GTP + YDR331W_translocate_2 => H+ + 2 phosphate + 2 GDP + YDR331W_translocate_3  (cytoplasm)

19319. Biding of YDR331W-SRPC-SRC to the translocator SEC61C alternative SRCPC and SRC dissociation (YDR331W_co_translation_TC_sec_SSH1C_complex)
   2 H2O + 2 GTP + YDR331W_translocate_2 => H+ + 2 phosphate + 2 GDP + YDR331W_translocate_3  (cytoplasm)

19320. YDR358W_Post_translation_PSTA_sec_RAC_complex
   YDR358W_peptide => YDR358W_translocate_1  (cytoplasm)

19321. YDR358W_Post_translation_PSTA_sec_Ssa1_Ydj1_Snl1_complex
   H2O + ATP + YDR358W_translocate_1 => H+ + phosphate + ADP + YDR358W_translocate_2  (cytoplasm)

19322. YDR358W_Post_translation_PSTA_sec_SEC61SEC63C_complex
   YDR358W_translocate_2 => YDR358W_translocate_3  (cytoplasm)

19323. YDR434W signal peptide recognition (YDR434W_co_translation_TC_sec_SRPC_complex)
   YDR434W_peptide => YDR434W_translocate_1  (cytoplasm)

19324. YDR434W signal peptide recognition (YDR434W_co_translation_TC_sec_SRC_complex)
   YDR434W_translocate_1 => YDR434W_translocate_2  (cytoplasm)

19325. Biding of YDR434W-SRPC-SRC to the translocator SEC61C SRCPC and SRC dissociation (YDR434W_co_translation_TC_sec_SEC61C_complex)
   2 H2O + 2 GTP + YDR434W_translocate_2 => H+ + 2 phosphate + 2 GDP + YDR434W_translocate_3  (cytoplasm)

19326. Biding of YDR434W-SRPC-SRC to the translocator SEC61C alternative SRCPC and SRC dissociation (YDR434W_co_translation_TC_sec_SSH1C_complex)
   2 H2O + 2 GTP + YDR434W_translocate_2 => H+ + 2 phosphate + 2 GDP + YDR434W_translocate_3  (cytoplasm)

19327. YDR472W_Post_translation_PSTA_sec_RAC_complex
   YDR472W_peptide => YDR472W_translocate_1  (cytoplasm)

19328. YDR472W_Post_translation_PSTA_sec_Ssa1_Ydj1_Snl1_complex
   H2O + ATP + YDR472W_translocate_1 => H+ + phosphate + ADP + YDR472W_translocate_2  (cytoplasm)

19329. YDR472W_Post_translation_PSTA_sec_SEC61SEC63C_complex
   YDR472W_translocate_2 => YDR472W_translocate_3  (cytoplasm)

19330. YEL002C signal peptide recognition (YEL002C_co_translation_TC_sec_SRPC_complex)
   YEL002C_peptide => YEL002C_translocate_1  (cytoplasm)

19331. YEL002C signal peptide recognition (YEL002C_co_translation_TC_sec_SRC_complex)
   YEL002C_translocate_1 => YEL002C_translocate_2  (cytoplasm)

19332. Biding of YEL002C-SRPC-SRC to the translocator SEC61C SRCPC and SRC dissociation (YEL002C_co_translation_TC_sec_SEC61C_complex)
   2 H2O + 2 GTP + YEL002C_translocate_2 => H+ + 2 phosphate + 2 GDP + YEL002C_translocate_3  (cytoplasm)

19333. Biding of YEL002C-SRPC-SRC to the translocator SEC61C alternative SRCPC and SRC dissociation (YEL002C_co_translation_TC_sec_SSH1C_complex)
   2 H2O + 2 GTP + YEL002C_translocate_2 => H+ + 2 phosphate + 2 GDP + YEL002C_translocate_3  (cytoplasm)

19334. YEL002C_ERNG_NG_OSTC_complex ER N-glycosylation (YEL002C_ERNG_NG_sec_OSTC_complex)
   2 Glucose(3)Mannose(9)GlucoseNAc(2)-PP-dolichol + YEL002C => 2 dolichyl phosphate + YEL002C_G3M9  (endoplasmic reticulum)

19335. YEL002C_ERNG_FLI_NG_Cwh41p_complex ER Glycan trimming I (YEL002C_ERNG_FLI_NG_sec_Cwh41p_complex)
   2 H2O + YEL002C_G3M9 => 2 D-glucose + YEL002C_G2M9  (endoplasmic reticulum)

19336. YEL002C_ERNG_FLII_NG_Rot2p_complex ER Glycan trimming II (YEL002C_ERNG_FLII_NG_sec_Rot2p_complex)
   2 H2O + YEL002C_G2M9 => 2 D-glucose + YEL002C_G1M9  (endoplasmic reticulum)

19337. YEL002C_ERNG_FLIII_NG_Rot2p_complex ER Glycan trimming III (YEL002C_ERNG_FLIII_NG_sec_Rot2p_complex)
   2 H2O + YEL002C_G1M9 => 2 D-glucose + YEL002C_M9  (endoplasmic reticulum)

19338. YEL002C_ERNG_FLIV_NG_Mns1p_complex ER demanosylation I (YEL002C_ERNG_FLIV_NG_sec_Mns1p_complex)
   2 H2O + YEL002C_M9 => 2 D-mannose + YEL002C_M8  (endoplasmic reticulum)

19339. YEL002C_M8_COPII_TransM_ERGL1B_sec_Sec12p_Sar1p_Sec23p_Sec24p_Bet1p_Bos1p_complex Pre budding complex forming for soluble proteins (YEL002C_COPII_TransM_ERGL1B_sec_Sec12p_Sar1p_Sec23p_Sec24p_Bet1p_Bos1p_complex)
   H2O + GTP + YEL002C_M8 => H+ + phosphate + GDP + YEL002C_M8_COP_coated  (endoplasmic reticulum)

19340. YEL002C M9 ERAD misfold sec Kar2p complex (YEL002C_misfold_ERAD_sec_Kar2p_complex)
   11 H2O + 11 ATP + YEL002C_M9 => 11 H+ + 11 phosphate + 11 ADP + YEL002C_M9_misf  (endoplasmic reticulum)

19341. YEL002C M9 ERAD2B (YEL002C_ERAD2B)
   YEL002C_M9_misf => YEL002C_M9_misf_G1  (endoplasmic reticulum)

19342. YEL002C_M9_ER demanosylation_s_ERAD3A_sec_Mns1p_complex (YEL002C_ERAD3A_sec_Mns1p_complex)
   2 H2O + YEL002C_M9_misf_G1 => 2 D-mannose + YEL002C_M9_misf_G2  (endoplasmic reticulum)

19343. YEL002C_M9_ERNG_FL_NG_Htm1p_Pdi1P complex ER demanosylation (YEL002C_ERAD4A_sec_Mnl1p_Pdi1p_complex)
   2 H2O + YEL002C_M9_misf_G2 => 2 D-mannose + YEL002C_M9_misf_G3  (endoplasmic reticulum)

19344. YEL002C M9 GPImisfoldII (YEL002C_ERAD5B)
   YEL002C_M9_misf_G3 => YEL002C_M9_misf_G4  (endoplasmic reticulum)

19345. YEL002C M9 sec Cue1p Ubc6p Ubc7p Hrd1p Hrd3p Der1p complex (YEL002C_ERADM_sec_Cue1p_Ubc6p_Ubc7p_Hrd1p_Hrd3p_Der1p_complex)
   YEL002C_M9_misf_G4 => YEL002C_M9_misf_G5  (endoplasmic reticulum)

19346. YEL002C M9 ERADM2 sec Cue1p Ubc6p Ubc7p Doa10p complex (YEL002C_ERADM2_sec_Cue1p_Ubc6p_Ubc7p_Doa10p_complex)
   YEL002C_M9_misf_G4 => YEL002C_M9_misf_G5  (endoplasmic reticulum)

19347. YEL002C M9 cycle accumulation (YEL002C_cycle_accumulation)
   YEL002C_M9_misf => YEL002C_M9_misf2  (endoplasmic reticulum)

19348. YEL002C M9 cycle accumulation sec acc kar2p complex (YEL002C_cycle_accumulation_sec_acc_Kar2p_complex)
   110 H2O + 110 ATP + YEL002C_M9_misf2 => 110 H+ + 110 phosphate + 110 ADP + YEL002C_M9_misfolding_acc  (endoplasmic reticulum)

19349. YEL022W folding into c (YEL022W_folding_c)
   YEL022W_peptide => YEL022W_folding  (cytoplasm)

19350. YEL022W Misfolding (YEL022W_misfold_c)
   YEL022W_folding => YEL022W_misfolding  (cytoplasm)

19351. YEL022W Misfolding (YEL022W_degradation_misfolding_c)
   YEL022W_misfolding => YEL022W_subunit  (cytoplasm)

19352. r_YEL022W_subunit_degradation
   1896 H2O + 1896 ATP + YEL022W_subunit => 1896 H+ + 1896 phosphate + 116 L-glutamate + 23 L-methionine + 60 L-alanine + 51 L-glutamine + 1896 ADP + 95 L-aspartate + 53 L-glycine + 46 L-arginine + 99 L-asparagine + 138 L-serine + 17 L-cysteine + 24 L-histidine + 139 L-isoleucine + 43 L-proline + 91 L-threonine + 8 L-tryptophan + 34 L-tyrosine + 176 L-leucine + 110 L-lysine + 78 L-phenylalanine + 59 L-valine  (cytoplasm)

19353. YEL036C signal peptide recognition (YEL036C_co_translation_TC_sec_SRPC_complex)
   YEL036C_peptide => YEL036C_translocate_1  (cytoplasm)

19354. YEL036C signal peptide recognition (YEL036C_co_translation_TC_sec_SRC_complex)
   YEL036C_translocate_1 => YEL036C_translocate_2  (cytoplasm)

19355. Biding of YEL036C-SRPC-SRC to the translocator SEC61C SRCPC and SRC dissociation (YEL036C_co_translation_TC_sec_SEC61C_complex)
   2 H2O + 2 GTP + YEL036C_translocate_2 => H+ + 2 phosphate + 2 GDP + YEL036C_translocate_3  (cytoplasm)

19356. Biding of YEL036C-SRPC-SRC to the translocator SEC61C alternative SRCPC and SRC dissociation (YEL036C_co_translation_TC_sec_SSH1C_complex)
   2 H2O + 2 GTP + YEL036C_translocate_2 => H+ + 2 phosphate + 2 GDP + YEL036C_translocate_3  (cytoplasm)

19357. YEL037C folding into c (YEL037C_folding_c)
   YEL037C_peptide => YEL037C_folding  (cytoplasm)

19358. YEL037C Misfolding (YEL037C_misfold_c)
   YEL037C_folding => YEL037C_misfolding  (cytoplasm)

19359. YEL037C Misfolding (YEL037C_degradation_misfolding_c)
   YEL037C_misfolding => YEL037C_subunit  (cytoplasm)

19360. r_YEL037C_subunit_degradation
   517 H2O + 517 ATP + YEL037C_subunit => 517 H+ + 517 phosphate + 46 L-glutamate + 11 L-methionine + 48 L-alanine + 25 L-glutamine + 517 ADP + 22 L-aspartate + 30 L-glycine + 14 L-arginine + 14 L-asparagine + 29 L-serine + 4 L-cysteine + 2 L-histidine + 15 L-isoleucine + 24 L-proline + 30 L-threonine + 6 L-tyrosine + 29 L-leucine + 15 L-lysine + 11 L-phenylalanine + 24 L-valine  (cytoplasm)

19361. YER001W signal peptide recognition (YER001W_co_translation_TC_sec_SRPC_complex)
   YER001W_peptide => YER001W_translocate_1  (cytoplasm)

19362. YER001W signal peptide recognition (YER001W_co_translation_TC_sec_SRC_complex)
   YER001W_translocate_1 => YER001W_translocate_2  (cytoplasm)

19363. Biding of YER001W-SRPC-SRC to the translocator SEC61C SRCPC and SRC dissociation (YER001W_co_translation_TC_sec_SEC61C_complex)
   2 H2O + 2 GTP + YER001W_translocate_2 => H+ + 2 phosphate + 2 GDP + YER001W_translocate_3  (cytoplasm)

19364. Biding of YER001W-SRPC-SRC to the translocator SEC61C alternative SRCPC and SRC dissociation (YER001W_co_translation_TC_sec_SSH1C_complex)
   2 H2O + 2 GTP + YER001W_translocate_2 => H+ + 2 phosphate + 2 GDP + YER001W_translocate_3  (cytoplasm)

19365. YER001W_ERNG_NG_OSTC_complex ER N-glycosylation (YER001W_ERNG_NG_sec_OSTC_complex)
   4 Glucose(3)Mannose(9)GlucoseNAc(2)-PP-dolichol + YER001W => 4 dolichyl phosphate + YER001W_G3M9  (endoplasmic reticulum)

19366. YER001W_ERNG_FLI_NG_Cwh41p_complex ER Glycan trimming I (YER001W_ERNG_FLI_NG_sec_Cwh41p_complex)
   4 H2O + YER001W_G3M9 => 4 D-glucose + YER001W_G2M9  (endoplasmic reticulum)

19367. YER001W_ERNG_FLII_NG_Rot2p_complex ER Glycan trimming II (YER001W_ERNG_FLII_NG_sec_Rot2p_complex)
   4 H2O + YER001W_G2M9 => 4 D-glucose + YER001W_G1M9  (endoplasmic reticulum)

19368. YER001W_ERNG_FLIII_NG_Rot2p_complex ER Glycan trimming III (YER001W_ERNG_FLIII_NG_sec_Rot2p_complex)
   4 H2O + YER001W_G1M9 => 4 D-glucose + YER001W_M9  (endoplasmic reticulum)

19369. YER001W_ERNG_FLIV_NG_Mns1p_complex ER demanosylation I (YER001W_ERNG_FLIV_NG_sec_Mns1p_complex)
   4 H2O + YER001W_M9 => 4 D-mannose + YER001W_M8  (endoplasmic reticulum)

19370. YER001W_M8_COPII_TransM_ERGL1B_sec_Sec12p_Sar1p_Sec23p_Sec24p_Bet1p_Bos1p_complex Pre budding complex forming for soluble proteins (YER001W_COPII_TransM_ERGL1B_sec_Sec12p_Sar1p_Sec23p_Sec24p_Bet1p_Bos1p_complex)
   H2O + GTP + YER001W_M8 => H+ + phosphate + GDP + YER001W_M8_COP_coated  (endoplasmic reticulum)

19371. YER001W M9 ERAD misfold sec Kar2p complex (YER001W_misfold_ERAD_sec_Kar2p_complex)
   19 H2O + 19 ATP + YER001W_M9 => 19 H+ + 19 phosphate + 19 ADP + YER001W_M9_misf  (endoplasmic reticulum)

19372. YER001W M9 ERAD2B (YER001W_ERAD2B)
   YER001W_M9_misf => YER001W_M9_misf_G1  (endoplasmic reticulum)

19373. YER001W_M9_ER demanosylation_s_ERAD3A_sec_Mns1p_complex (YER001W_ERAD3A_sec_Mns1p_complex)
   4 H2O + YER001W_M9_misf_G1 => 4 D-mannose + YER001W_M9_misf_G2  (endoplasmic reticulum)

19374. YER001W_M9_ERNG_FL_NG_Htm1p_Pdi1P complex ER demanosylation (YER001W_ERAD4A_sec_Mnl1p_Pdi1p_complex)
   4 H2O + YER001W_M9_misf_G2 => 4 D-mannose + YER001W_M9_misf_G3  (endoplasmic reticulum)